A KEGG organism pathway
Organism: Bacillus sp. 1s-1 (Prokaryotes > Bacteria > Bacilli > Bacillus)
Projected from a reference pathway through KEGG orthologs, so not all of it need apply to this organism.
Only part of this genome's gene assignments is listed here.

## Reactions
* 2-Oxoadipate => Glutaryl-CoA. 2-Oxoadipate + CoA + NAD+ <=> Glutaryl-CoA + CO2 + NADH + H+ (R01933, EC 1.2.1.-). Catalysed by dihydrolipoyl dehydrogenase: lpdA (CJO35_04320), lpdA (CJO35_08275), lpdA (CJO35_12850).

Name of this pathway: Tryptophan metabolism - Bacillus sp. 1s-1
KEGG pathway bacj00380
Class: Metabolism > Amino acid metabolism
